Monobactam biosynthesis in Rhodotorula toruloides NP11
Subsystem of Genome-scale metabolic model of Rhodotorula toruloides (SysBioChalmers/MESBcourse), a genome-scale metabolic model of Rhodotorula toruloides NP11. It holds 3 reactions and 3 genes.

1. aspartate kinase (r_0215), EC 2.7.2.4
   ATP + L-aspartate => 4-phospho-L-aspartate + ADP  (cytoplasm)
   Genes: RHTO_08097
   Rhea 23776; KEGG R00480; MetaNetX MNXR96085
   Note: Included by getModelFromHomology

2. aspartate-semialdehyde dehydrogenase (r_0219), EC 1.2.1.11
   4-phospho-L-aspartate + H+ + NADPH => L-aspartate 4-semialdehyde + NADP(+) + phosphate  (cytoplasm)
   Genes: RHTO_06811
   Rhea 24284; KEGG R02291; MetaNetX MNXR96039
   Note: Included by getModelFromHomology

3. sulfate adenylyltransferase (r_1025), EC 2.7.7.4
   ATP + H+ + sulphate => 5'-adenylyl sulfate + diphosphate  (cytoplasm)
   Genes: RHTO_04408
   Rhea 18133; KEGG R00529; MetaNetX MNXR104240
   Note: Included by getModelFromHomology